ecModel_batch (SysBioChalmers/EnzymeConstrained_humanModels): Bile acid biosynthesis (part 1 of 3)
Organism: Homo sapiens
357 reactions and 88 genes.

- ATP + CoA + ursodeoxycholate → AMP + PPi + Ursodeoxycholyl Coenzyme A in the cytosol. Formation of Ursodeoxycholyl Coa, no gene assigned.
- taurine [cytosol] + Ursodeoxycholyl Coenzyme A [cytosol] + 8.4175e-07 prot_Q14032 [extracellular] → CoA [cytosol] + tauroursodeoxycholate [cytosol]. Formation of Tauroursodeoxycholate (No1), encoded by BAAT.
- PAPS [cytosol] + tauroursodeoxycholate [cytosol] + 0.010381 prot_Q06520 [extracellular] → H+ [cytosol] + PAP [cytosol] + Tauroursodeoxycholic acid 3-sulfate [cytosol]. Tauroursodeoxycholic acid sulfotransferase (No1), encoded by SULT2A1.
- PAP [cytosol] + sulfotaurolithocholate [cytosol] + 0.010381 prot_Q06520 [extracellular] → PAPS [cytosol] + taurolithocholate [cytosol]. (reversible) (No1), encoded by SULT2A1.
- chenodiol [cytosol] + H+ [cytosol] + PAPS [cytosol] + 0.010381 prot_Q06520 [extracellular] → PAP [cytosol] + sulfochenodeoxycholate [cytosol]. (No1), encoded by SULT2A1.
- H2O [cytosol] + sulfochenodeoxycholate [cytosol] + 4.2867e-05 prot_P08842 [extracellular] → chenodiol [cytosol] + H+ [cytosol] + sulfate [cytosol]. (No1), encoded by STS.
- ATP + chenodiol + CoA → pmet_HMR_1726_REV in the cytosol. (reversible) (arm), encoded by SLC27A5 or SLC27A2.
- 0.00017815 prot_Q9Y2P5 [extracellular] + pmet_HMR_1726_REV [cytosol] → AMP [cytosol] + chenodeoxycholoyl-CoA [cytosol] + PPi [cytosol]. (reversible) (No1), encoded by SLC27A5.
- AMP + chenodeoxycholoyl-CoA + PPi → pmet_HMR_1726 in the cytosol. (arm), encoded by SLC27A5 or SLC27A2.
- 0.00017815 prot_Q9Y2P5 [extracellular] + pmet_HMR_1726 [cytosol] → ATP [cytosol] + chenodiol [cytosol] + CoA [cytosol]. (No1), encoded by SLC27A5.
- 0.00023148 prot_O14975 [extracellular] + pmet_HMR_1726 [cytosol] → ATP [cytosol] + chenodiol [cytosol] + CoA [cytosol]. (No2), encoded by SLC27A2.
- 0.0095785 prot_O14975 [extracellular] + pmet_HMR_1726_REV [cytosol] → AMP [cytosol] + chenodeoxycholoyl-CoA [cytosol] + PPi [cytosol]. (reversible) (No2), encoded by SLC27A2.
- PAPS [cytosol] + taurolithocholate [cytosol] + 0.010381 prot_Q06520 [extracellular] → PAP [cytosol] + sulfotaurolithocholate [cytosol]. (No1), encoded by SULT2A1.
- glycolithocholate [cytosol] + PAPS [cytosol] + 0.010381 prot_Q06520 [extracellular] → H+ [cytosol] + PAP [cytosol] + sulfoglycolithocholate [cytosol]. (No1), encoded by SULT2A1.
- PAPS [cytosol] + taurolithocholate [cytosol] + 0.010381 prot_Q06520 [extracellular] → H+ [cytosol] + PAP [cytosol] + sulfotaurolithocholate [cytosol]. Taurolithocholic Acid 3-Sulfate (No1), encoded by SULT2A1.
- cholate [cytosol] + PAPS [cytosol] + 0.010381 prot_Q06520 [extracellular] → H+ [cytosol] + PAP [cytosol] + Cholic acid 3-sulfate [cytosol]. Cholic acid sulfotransferase (No1), encoded by SULT2A1.
- 3alpha,12alpha-dihydroxy-5beta-cholanate [cytosol] + PAPS [cytosol] + 0.010381 prot_Q06520 [extracellular] → H+ [cytosol] + PAP [cytosol] + Deoxycholic acid 3-sulfate [cytosol]. Deoxycholic acid sulfotransferase (No1), encoded by SULT2A1.
- glycodeoxycholate [cytosol] + PAPS [cytosol] + 0.010381 prot_Q06520 [extracellular] → H+ [cytosol] + PAP [cytosol] + Glycodeoxycholic acid 3-sulfate [cytosol]. Glycodeoxycholic acid sulfotransferase (No1), encoded by SULT2A1.
- lithocholate [cytosol] + PAPS [cytosol] + 0.010381 prot_Q06520 [extracellular] → H+ [cytosol] + PAP [cytosol] + Lithocholic acid 3-sulfate [cytosol]. Lithocholic acid sulfotransferase (No1), encoded by SULT2A1.
- PAPS [cytosol] + taurodeoxycholate [cytosol] + 0.010381 prot_Q06520 [extracellular] → H+ [cytosol] + PAP [cytosol] + Taurodeoxycholic acid 3-sulfate [cytosol]. Taurodeoxycholic acid sulfotransferase (No1), encoded by SULT2A1.
- PAPS [cytosol] + ursodeoxycholate [cytosol] + 0.010381 prot_Q06520 [extracellular] → H+ [cytosol] + PAP [cytosol] + Ursodeoxycholic acid 3-sulfate [cytosol]. Ursodeoxycholic acid sulfotransferase (No1), encoded by SULT2A1.
- AMP [cytosol] + H+ [cytosol] + PPi [cytosol] + taurolithocholate [cytosol] + 8.4175e-07 prot_Q14032 [extracellular] → ATP [cytosol] + lithocholate [cytosol] + taurine [cytosol]. (No1), encoded by BAAT.
- 2 H+ [cytosol] + lithocholate [cytosol] + NADPH [cytosol] + O2 [cytosol] + 2.1786e-05 prot_P08684 [extracellular] → H2O [cytosol] + hyodeoxycholate [cytosol] + NADP+ [cytosol]. (No1), encoded by CYP3A4.
- H+ [cytosol] + lithocholate [cytosol] + NADPH [cytosol] + O2 [cytosol] + 0.00061492 prot_Q9UNU6 [extracellular] → 3alpha,12alpha-dihydroxy-5beta-cholanate [cytosol] + H2O [cytosol] + NADP+ [cytosol]. (No1), encoded by CYP8B1.
- 3alpha,12alpha-dihydroxy-5beta-cholanate + ATP + CoA → pmet_HMR_1832 in the cytosol. (arm), encoded by SLC27A5 or SLC27A2.
- 0.00017815 prot_Q9Y2P5 [extracellular] + pmet_HMR_1832 [cytosol] → AMP [cytosol] + deoxycholoyl-CoA [cytosol] + PPi [cytosol]. (No1), encoded by SLC27A5.
- AMP + deoxycholoyl-CoA + PPi → pmet_HMR_1832_REV in the cytosol. (reversible) (arm), encoded by SLC27A5 or SLC27A2.
- 0.00017815 prot_Q9Y2P5 [extracellular] + pmet_HMR_1832_REV [cytosol] → 3alpha,12alpha-dihydroxy-5beta-cholanate [cytosol] + ATP [cytosol] + CoA [cytosol]. (reversible) (No1), encoded by SLC27A5.
- 3alpha,12alpha-dihydroxy-5beta-cholanate [cytosol] + H+ [cytosol] + NADPH [cytosol] + O2 [cytosol] + 2.1786e-05 prot_P08684 [extracellular] → 2 H2O [cytosol] + NADP+ [cytosol] + 3-dehydro-Deoxycholate [cytosol]. 3-dehydro-deoxycholic acid formation (No1), encoded by CYP3A4.
- 3alpha,12alpha-dihydroxy-5beta-cholanate + UDP-glucuronate → pmet_DCA3GSc in the cytosol. UDP-Glucuronosyltransferase (UGT) cytosolic (deoxycholic acid) (arm), encoded by UGT2B7 or UGT2A1.
- 1.9399e-07 prot_P16662 [extracellular] + pmet_DCA3GSc [cytosol] → UDP [cytosol] + Deoxycholic acid-3glucuronide, CDA-3G [cytosol]. UDP-Glucuronosyltransferase (UGT) cytosolic (deoxycholic acid) (No1), encoded by UGT2B7.
- 1.9399e-07 prot_Q9Y4X1 [extracellular] + pmet_DCA3GSc [cytosol] → UDP [cytosol] + Deoxycholic acid-3glucuronide, CDA-3G [cytosol]. UDP-Glucuronosyltransferase (UGT) cytosolic (deoxycholic acid) (No2), encoded by UGT2A1.
- 0.00023148 prot_O14975 [extracellular] + pmet_HMR_1832_REV [cytosol] → 3alpha,12alpha-dihydroxy-5beta-cholanate [cytosol] + ATP [cytosol] + CoA [cytosol]. (reversible) (No2), encoded by SLC27A2.
- deoxycholoyl-CoA [cytosol] + taurine [cytosol] + 8.4175e-07 prot_Q14032 [extracellular] → CoA [cytosol] + H+ [cytosol] + taurodeoxycholate [cytosol]. (reversible) (No1), encoded by BAAT.
- CoA [cytosol] + H+ [cytosol] + taurodeoxycholate [cytosol] + 8.4175e-07 prot_Q14032 [extracellular] → deoxycholoyl-CoA [cytosol] + taurine [cytosol]. (No1), encoded by BAAT.
- H+ + NADH + taurine → H2O + hypotaurine + NAD+ in the cytosol. HMR_3911 (EC 1.8.1.3), no gene assigned.
- H2O + hypotaurine + NAD+ → H+ + NADH + taurine in the cytosol. (reversible) (EC 1.8.1.3), no gene assigned.
- ATP [cytosol] + lithocholate [cytosol] + taurine [cytosol] + 8.4175e-07 prot_Q14032 [extracellular] → AMP [cytosol] + H+ [cytosol] + PPi [cytosol] + taurolithocholate [cytosol]. (reversible) (No1), encoded by BAAT.
- H+ [cytosol] + hypotaurine [cytosol] + 5.144e-05 prot_Q96SZ5 [extracellular] → cysteamine [cytosol] + O2 [cytosol]. (reversible) (No1), encoded by ADO.
- cysteamine [cytosol] + O2 [cytosol] + 5.144e-05 prot_Q96SZ5 [extracellular] → H+ [cytosol] + hypotaurine [cytosol]. (No1), encoded by ADO.
- 0.0095785 prot_O14975 [extracellular] + pmet_HMR_1832 [cytosol] → AMP [cytosol] + deoxycholoyl-CoA [cytosol] + PPi [cytosol]. (No2), encoded by SLC27A2.
- H+ [cytosol] + lithocholate [cytosol] + NADPH [cytosol] + O2 [cytosol] + 2.1786e-05 prot_P08684 [extracellular] → 2 H2O [cytosol] + NADP+ [cytosol] + 3-dehydro-Lithocholate [cytosol]. 3-dehydro-lithocholic acid formation (No1), encoded by CYP3A4.
- lithocholate + UDP-glucuronate → pmet_LCA24GSc in the cytosol. UDP-Glucuronosyltransferase (UGT) cytosolic (lithocholic acid) (arm), encoded by UGT2A3 or UGT2B7 or UGT2A1 or UGT1A3.
- 1.9399e-07 prot_Q6UWM9 [extracellular] + pmet_LCA24GSc [cytosol] → UDP [cytosol] + Lithocholic acid-24glucuronide, CDCA-24G [cytosol]. UDP-Glucuronosyltransferase (UGT) cytosolic (lithocholic acid) (No1), encoded by UGT2A3.
- 1.9399e-07 prot_P16662 [extracellular] + pmet_LCA24GSc [cytosol] → UDP [cytosol] + Lithocholic acid-24glucuronide, CDCA-24G [cytosol]. UDP-Glucuronosyltransferase (UGT) cytosolic (lithocholic acid) (No2), encoded by UGT2B7.
- 1.9399e-07 prot_Q9Y4X1 [extracellular] + pmet_LCA24GSc [cytosol] → UDP [cytosol] + Lithocholic acid-24glucuronide, CDCA-24G [cytosol]. UDP-Glucuronosyltransferase (UGT) cytosolic (lithocholic acid) (No3), encoded by UGT2A1.
- 1.9399e-07 prot_P35503 [extracellular] + pmet_LCA24GSc [cytosol] → UDP [cytosol] + Lithocholic acid-24glucuronide, CDCA-24G [cytosol]. UDP-Glucuronosyltransferase (UGT) cytosolic (lithocholic acid) (No4), encoded by UGT1A3.
- lithocholate + UDP-glucuronate → pmet_LCA3GSc in the cytosol. UDP-Glucuronosyltransferase (UGT) cytosolic (lithocholic acid) (arm), encoded by UGT2A3 or UGT2B7 or UGT2A1.
- 1.9399e-07 prot_Q6UWM9 [extracellular] + pmet_LCA3GSc [cytosol] → UDP [cytosol] + Lithocholic acid-3glucuronide, CDCA-3G [cytosol]. UDP-Glucuronosyltransferase (UGT) cytosolic (lithocholic acid) (No1), encoded by UGT2A3.
- 1.9399e-07 prot_P16662 [extracellular] + pmet_LCA3GSc [cytosol] → UDP [cytosol] + Lithocholic acid-3glucuronide, CDCA-3G [cytosol]. UDP-Glucuronosyltransferase (UGT) cytosolic (lithocholic acid) (No2), encoded by UGT2B7.
- 1.9399e-07 prot_Q9Y4X1 [extracellular] + pmet_LCA3GSc [cytosol] → UDP [cytosol] + Lithocholic acid-3glucuronide, CDCA-3G [cytosol]. UDP-Glucuronosyltransferase (UGT) cytosolic (lithocholic acid) (No3), encoded by UGT2A1.
- ATP [cytosol] + glycine [cytosol] + lithocholate [cytosol] + 8.4175e-07 prot_Q14032 [extracellular] → AMP [cytosol] + glycolithocholate [cytosol] + H+ [cytosol] + PPi [cytosol]. (reversible) (No1), encoded by BAAT.
- AMP [cytosol] + glycolithocholate [cytosol] + H+ [cytosol] + PPi [cytosol] + 8.4175e-07 prot_Q14032 [extracellular] → ATP [cytosol] + glycine [cytosol] + lithocholate [cytosol]. (No1), encoded by BAAT.
- cholesterol [endoplasmic reticulum] + H+ [endoplasmic reticulum] + NADPH [endoplasmic reticulum] + O2 [endoplasmic reticulum] + 0.034722 prot_P22680 [extracellular] → 7alpha-hydroxycholesterol [endoplasmic reticulum] + H2O [endoplasmic reticulum] + NADP+ [endoplasmic reticulum]. (No1), encoded by CYP7A1.
- 7alpha-hydroxycholesterol [endoplasmic reticulum] + NAD+ [endoplasmic reticulum] + 0.0015753 prot_Q9H2F3 [extracellular] → 7alpha-hydroxycholest-4-en-3-one [endoplasmic reticulum] + H+ [endoplasmic reticulum] + NADH [endoplasmic reticulum]. (No1), encoded by HSD3B7.
- 7alpha-hydroxycholest-4-en-3-one [endoplasmic reticulum] + H+ [endoplasmic reticulum] + NADPH [endoplasmic reticulum] + O2 [endoplasmic reticulum] + 0.00061492 prot_Q9UNU6 [extracellular] → 7alpha,12alpha-dihydroxycholest-4-en-3-one [endoplasmic reticulum] + H2O [endoplasmic reticulum] + NADP+ [endoplasmic reticulum]. (No1), encoded by CYP8B1.
- 7alpha-hydroxycholest-4-en-3-one [endoplasmic reticulum] + H+ [endoplasmic reticulum] + NADH [endoplasmic reticulum] + O2 [endoplasmic reticulum] + 0.00061492 prot_Q9UNU6 [extracellular] → 7alpha,12alpha-dihydroxycholest-4-en-3-one [endoplasmic reticulum] + H2O [endoplasmic reticulum] + NAD+ [endoplasmic reticulum]. (No1), encoded by CYP8B1.
- 7alpha-hydroxycholest-4-en-3-one [endoplasmic reticulum] + H+ [endoplasmic reticulum] + NADPH [endoplasmic reticulum] + 0.0015753 prot_Q9H2F3 [extracellular] → 25-hydroxycholesterol [endoplasmic reticulum] + NADP+ [endoplasmic reticulum]. Cholest-5-Ene-3Beta, 7Alpha-Diol:NAD+ 3-Oxidoreductase Bile Acid Biosynthesis (reversible) (No1), encoded by HSD3B7.
- 25-hydroxycholesterol [endoplasmic reticulum] + NADP+ [endoplasmic reticulum] + 0.0015753 prot_Q9H2F3 [extracellular] → 7alpha-hydroxycholest-4-en-3-one [endoplasmic reticulum] + H+ [endoplasmic reticulum] + NADPH [endoplasmic reticulum]. Cholest-5-Ene-3Beta, 7Alpha-Diol:NAD+ 3-Oxidoreductase Bile Acid Biosynthesis (No1), encoded by HSD3B7.
- 7alpha-hydroxycholesterol [endoplasmic reticulum] + NADP+ [endoplasmic reticulum] + 0.0015753 prot_Q9H2F3 [extracellular] → 7alpha-hydroxycholest-4-en-3-one [endoplasmic reticulum] + H+ [endoplasmic reticulum] + NADPH [endoplasmic reticulum]. (No1), encoded by HSD3B7.
- 7alpha,12alpha-dihydroxycholest-4-en-3-one [cytosol] + H+ [cytosol] + NADPH [cytosol] + 0.0014245 prot_P51857 [extracellular] → 7alpha,12alpha-dihydroxy-5beta-cholestan-3-one [cytosol] + NADP+ [cytosol]. (No1), encoded by AKR1D1.
- 7alpha,12alpha-dihydroxy-5beta-cholestan-3-one + H+ + NADPH → pmet_HMR_1599 in the cytosol. (arm), encoded by AKR1C2 or AKR1C1 or AKR1C3 or AKR1C4.
- 0.0036075 prot_P52895 [extracellular] + pmet_HMR_1599 [cytosol] → 5beta-cholestan-3alpha,7alpha,12alpha-triol [cytosol] + NADP+ [cytosol]. (No1), encoded by AKR1C2.
- 0.00019425 prot_Q04828 [extracellular] + pmet_HMR_1599 [cytosol] → 5beta-cholestan-3alpha,7alpha,12alpha-triol [cytosol] + NADP+ [cytosol]. (No2), encoded by AKR1C1.
- 0.0036075 prot_P42330 [extracellular] + pmet_HMR_1599 [cytosol] → 5beta-cholestan-3alpha,7alpha,12alpha-triol [cytosol] + NADP+ [cytosol]. (No3), encoded by AKR1C3.
- 0.0036075 prot_P17516 [extracellular] + pmet_HMR_1599 [cytosol] → 5beta-cholestan-3alpha,7alpha,12alpha-triol [cytosol] + NADP+ [cytosol]. (No4), encoded by AKR1C4.
- 3alpha,7alpha,12alpha-trihydroxy-5beta-cholestanate + ATP + CoA → pmet_HMR_1624 in the endoplasmic reticulum. (arm), encoded by SLC27A5 or SLC27A2.
- 0.00017815 prot_Q9Y2P5 [extracellular] + pmet_HMR_1624 [endoplasmic reticulum] → 25(R)THCA-CoA [endoplasmic reticulum] + AMP [endoplasmic reticulum] + PPi [endoplasmic reticulum]. (No1), encoded by SLC27A5.
- 0.0095785 prot_O14975 [extracellular] + pmet_HMR_1624 [endoplasmic reticulum] → 25(R)THCA-CoA [endoplasmic reticulum] + AMP [endoplasmic reticulum] + PPi [endoplasmic reticulum]. (No2), encoded by SLC27A2.
- 3alpha,7alpha,12alpha-trihydroxy-5beta-cholestanate + ATP + CoA → pmet_HMR_1625 in the peroxisome. (arm), encoded by SLC27A5 or SLC27A2.
- 0.00017815 prot_Q9Y2P5 [extracellular] + pmet_HMR_1625 [peroxisome] → 25(R)THCA-CoA [peroxisome] + AMP [peroxisome] + PPi [peroxisome]. (No1), encoded by SLC27A5.
- 25(R)THCA-CoA [peroxisome] + 4.5612e-06 prot_Q9UHK6 [extracellular] → 25(S)THCA-CoA [peroxisome]. (No1), encoded by AMACR.
- 25(S)THCA-CoA + FADH2 + O2 → pmet_HMR_1638 in the peroxisome. (arm), encoded by ACOX3 or ACOX1.
- 12.8601 prot_O15254 [extracellular] + pmet_HMR_1638 [peroxisome] → 3alpha,7alpha,12alpha-trihydroxy-5beta-cholest-24-enoyl-CoA [peroxisome] + FAD [peroxisome] + 2 H2O [peroxisome]. (No1), encoded by ACOX3.
- 3alpha,7alpha,12alpha-trihydroxy-5beta-cholest-24-enoyl-CoA [peroxisome] + H+ [peroxisome] + NADPH [peroxisome] + O2 [peroxisome] + 1.4172e-06 prot_P51659 [extracellular] → 3alpha,7alpha,12alpha-trihydroxy-5beta-24-oxocholestanoyl-CoA [peroxisome] + H2O [peroxisome] + NADP+ [peroxisome]. Hydroxysteroid (17-Beta) Dehydrogenase 4 (No1), encoded by HSD17B4.
- 3alpha,7alpha,12alpha-trihydroxy-5beta-24-oxocholestanoyl-CoA + CoA → pmet_HMR_1652 in the peroxisome. (arm), encoded by ACAA1 or SCP2 or MYO5B.
- 1.8769e-05 prot_P09110 [extracellular] + pmet_HMR_1652 [peroxisome] → choloyl-CoA [peroxisome] + propanoyl-CoA [peroxisome]. (No1), encoded by ACAA1.
- 9.4162e-06 prot_P22307 [extracellular] + pmet_HMR_1652 [peroxisome] → choloyl-CoA [peroxisome] + propanoyl-CoA [peroxisome]. (No2), encoded by SCP2.
- 1.8769e-05 prot_Q9ULV0 [extracellular] + pmet_HMR_1652 [peroxisome] → choloyl-CoA [peroxisome] + propanoyl-CoA [peroxisome]. (No3), encoded by MYO5B.
- 12.8601 prot_Q15067 [extracellular] + pmet_HMR_1638 [peroxisome] → 3alpha,7alpha,12alpha-trihydroxy-5beta-cholest-24-enoyl-CoA [peroxisome] + FAD [peroxisome] + 2 H2O [peroxisome]. (No2), encoded by ACOX1.
- 25(S)THCA-CoA + O2 → pmet_HMR_1639 in the peroxisome. (arm), encoded by ACOX3 or ACOX1.
- 12.8601 prot_O15254 [extracellular] + pmet_HMR_1639 [peroxisome] → 3alpha,7alpha,12alpha-trihydroxy-5beta-cholest-24-enoyl-CoA [peroxisome] + H2O2 [peroxisome]. (No1), encoded by ACOX3.
- 12.8601 prot_Q15067 [extracellular] + pmet_HMR_1639 [peroxisome] → 3alpha,7alpha,12alpha-trihydroxy-5beta-cholest-24-enoyl-CoA [peroxisome] + H2O2 [peroxisome]. (No2), encoded by ACOX1.
- 0.0095785 prot_O14975 [extracellular] + pmet_HMR_1625 [peroxisome] → 25(R)THCA-CoA [peroxisome] + AMP [peroxisome] + PPi [peroxisome]. (No2), encoded by SLC27A2.
- 25(R)THCA-CoA [mitochondria] + 4.5612e-06 prot_Q9UHK6 [extracellular] → 25(S)THCA-CoA [mitochondria]. (No1), encoded by AMACR.
- 25(S)THCA-CoA + O2 → pmet_HMR_1637 in the mitochondria. (arm), encoded by ACOX3 or ACOX1.
- 12.8601 prot_O15254 [extracellular] + pmet_HMR_1637 [mitochondria] → 3alpha,7alpha,12alpha-trihydroxy-5beta-cholest-24-enoyl-CoA [mitochondria] + H2O2 [mitochondria]. (No1), encoded by ACOX3.
- 12.8601 prot_Q15067 [extracellular] + pmet_HMR_1637 [mitochondria] → 3alpha,7alpha,12alpha-trihydroxy-5beta-cholest-24-enoyl-CoA [mitochondria] + H2O2 [mitochondria]. (No2), encoded by ACOX1.
- 3alpha,7alpha,12alpha-trihydroxy-5beta-24-oxocholestanoyl-CoA + CoA → pmet_HMR_1653 in the mitochondria. (arm), encoded by ACAA1 or SCP2 or MYO5B.
- 1.8769e-05 prot_P09110 [extracellular] + pmet_HMR_1653 [mitochondria] → choloyl-CoA [mitochondria] + propanoyl-CoA [mitochondria]. (No1), encoded by ACAA1.
- choloyl-CoA [mitochondria] + H2O [mitochondria] + 1.5964e-07 prot_O14734 [extracellular] → cholate [mitochondria] + CoA [mitochondria] + H+ [mitochondria]. (No1), encoded by ACOT8.
- 9.4162e-06 prot_P22307 [extracellular] + pmet_HMR_1653 [mitochondria] → choloyl-CoA [mitochondria] + propanoyl-CoA [mitochondria]. (No2), encoded by SCP2.
- 1.8769e-05 prot_Q9ULV0 [extracellular] + pmet_HMR_1653 [mitochondria] → choloyl-CoA [mitochondria] + propanoyl-CoA [mitochondria]. (No3), encoded by MYO5B.
- ATP + choloyl-CoA + H2O → pmet_HMR_1659 in the cytosol. (arm), encoded by IDH3G or PDZD4 or ABCD1 or SLC6A8 or PNCK or DUSP9 or SSR4 or SRPK3 or BCAP31 or PLXNB3 or L1CAM.
- 2.8058e-05 prot_P51553 [extracellular] + pmet_HMR_1659 [cytosol] → ADP [cytosol] + choloyl-CoA [peroxisome] + Pi [cytosol]. (No1), encoded by IDH3G.
- pmet_HMR_1659 [cytosol] + 2.8058e-05 prot_Q76G19 [extracellular] → ADP [cytosol] + choloyl-CoA [peroxisome] + Pi [cytosol]. (No2), encoded by PDZD4.
- pmet_HMR_1659 [cytosol] + 2.8058e-05 prot_P33897 [extracellular] → ADP [cytosol] + choloyl-CoA [peroxisome] + Pi [cytosol]. (No3), encoded by ABCD1.
- pmet_HMR_1659 [cytosol] + 2.8058e-05 prot_P48029 [extracellular] → ADP [cytosol] + choloyl-CoA [peroxisome] + Pi [cytosol]. (No4), encoded by SLC6A8.
- pmet_HMR_1659 [cytosol] + 2.8058e-05 prot_Q6P2M8 [extracellular] → ADP [cytosol] + choloyl-CoA [peroxisome] + Pi [cytosol]. (No5), encoded by PNCK.
- 1.0767e-06 prot_Q99956 [extracellular] + pmet_HMR_1659 [cytosol] → ADP [cytosol] + choloyl-CoA [peroxisome] + Pi [cytosol]. (No6), encoded by DUSP9.
- pmet_HMR_1659 [cytosol] + 2.8058e-05 prot_P51571 [extracellular] → ADP [cytosol] + choloyl-CoA [peroxisome] + Pi [cytosol]. (No7), encoded by SSR4.
- pmet_HMR_1659 [cytosol] + 1.7361 prot_Q9UPE1 [extracellular] → ADP [cytosol] + choloyl-CoA [peroxisome] + Pi [cytosol]. (No8), encoded by SRPK3.
- pmet_HMR_1659 [cytosol] + 2.8058e-05 prot_P51572 [extracellular] → ADP [cytosol] + choloyl-CoA [peroxisome] + Pi [cytosol]. (No9), encoded by BCAP31.
- pmet_HMR_1659 [cytosol] + 2.8058e-05 prot_Q9ULL4 [extracellular] → ADP [cytosol] + choloyl-CoA [peroxisome] + Pi [cytosol]. (No10), encoded by PLXNB3.
- pmet_HMR_1659 [cytosol] + 2.8058e-05 prot_P32004 [extracellular] → ADP [cytosol] + choloyl-CoA [peroxisome] + Pi [cytosol]. (No11), encoded by L1CAM.
- 7alpha-hydroxycholest-4-en-3-one [cytosol] + H+ [cytosol] + NADPH [cytosol] + 0.0014245 prot_P51857 [extracellular] → 7alpha-hydroxy-5beta-cholestan-3-one [cytosol] + NADP+ [cytosol]. (No1), encoded by AKR1D1.
- 7alpha-hydroxy-5beta-cholestan-3-one [cytosol] + H+ [cytosol] + NADH [cytosol] + 0.00066138 prot_P17516 [extracellular] → 5beta-cholestane-3alpha,7alpha-diol [cytosol] + NAD+ [cytosol]. (No1), encoded by AKR1C4.
- 5beta-cholestane-3alpha,7alpha-diol [mitochondria] + H+ [mitochondria] + NADPH [mitochondria] + O2 [mitochondria] + 0.0012801 prot_Q02318 [extracellular] → 5beta-cholestane-3alpha,7alpha,27-triol [mitochondria] + H2O [mitochondria] + NADP+ [mitochondria]. (No1), encoded by CYP27A1.
- 5beta-cholestane-3alpha,7alpha,27-triol [mitochondria] + NAD+ [mitochondria] + 0.0038052 prot_Q02318 [extracellular] → 3alpha,7alpha-dihydroxy-5beta-cholestan-27-al [mitochondria] + H+ [mitochondria] + NADH [mitochondria]. (No1), encoded by CYP27A1.
- 3alpha,7alpha-dihydroxy-5beta-cholestan-27-al [mitochondria] + H2O [mitochondria] + NADP+ [mitochondria] + 0.0038052 prot_Q02318 [extracellular] → 3alpha,7alpha-dihydroxy-5beta-cholestanate [mitochondria] + H+ [mitochondria] + NADPH [mitochondria]. (No1), encoded by CYP27A1.
- 3alpha,7alpha-dihydroxy-5beta-cholestanate [mitochondria] + 2 H+ [mitochondria] + NADPH [mitochondria] + 0.0038052 prot_Q02318 [extracellular] → 3alpha,7alpha-dihydroxy-5beta-cholestan-26-al [mitochondria] + H2O [mitochondria] + NADP+ [mitochondria]. RE1807M (reversible) (No1), encoded by CYP27A1.
- 3alpha,7alpha-dihydroxy-5beta-cholestan-26-al [mitochondria] + NADPH [mitochondria] + O2 [mitochondria] + 0.0038052 prot_Q02318 [extracellular] → 3alpha,7alpha-dihydroxy-5beta-cholestanate [mitochondria] + H2O [mitochondria] + NADP+ [mitochondria]. (No1), encoded by CYP27A1.
- 3alpha,7alpha-dihydroxy-5beta-cholestan-26-al [mitochondria] + H2O [mitochondria] + NADP+ [mitochondria] + 0.0038052 prot_Q02318 [extracellular] → 3alpha,7alpha-dihydroxy-5beta-cholestanate [mitochondria] + 2 H+ [mitochondria] + NADPH [mitochondria]. RE1807M (No1), encoded by CYP27A1.
- 3alpha,7alpha-dihydroxy-5beta-cholestan-26-al [mitochondria] + H+ [mitochondria] + NADH [mitochondria] + 0.0038052 prot_Q02318 [extracellular] → 5beta-cholestane-3alpha,7alpha,26-triol [mitochondria] + NAD+ [mitochondria]. RE1804M (reversible) (No1), encoded by CYP27A1.
- 5beta-cholestane-3alpha,7alpha,26-triol [mitochondria] + NADP+ [mitochondria] + 0.0038052 prot_Q02318 [extracellular] → 3alpha,7alpha-dihydroxy-5beta-cholestan-26-al [mitochondria] + H+ [mitochondria] + NADPH [mitochondria]. (No1), encoded by CYP27A1.
- 5beta-cholestane-3alpha,7alpha,26-triol [mitochondria] + H+ [mitochondria] + NADPH [mitochondria] + O2 [mitochondria] + 0.0038052 prot_Q02318 [extracellular] → 3alpha,7alpha-dihydroxy-5beta-cholestan-26-al [mitochondria] + 2 H2O [mitochondria] + NADP+ [mitochondria]. 5-Beta-Cytochrome P450, Family 27, Subfamily A, Polypeptide 1 (No1), encoded by CYP27A1.
- 5beta-cholestane-3alpha,7alpha,26-triol [mitochondria] + NAD+ [mitochondria] + 0.0038052 prot_Q02318 [extracellular] → 3alpha,7alpha-dihydroxy-5beta-cholestan-26-al [mitochondria] + H+ [mitochondria] + NADH [mitochondria]. RE1804M (No1), encoded by CYP27A1.
- 3alpha,7alpha-dihydroxy-5beta-cholestanate + ATP + CoA → pmet_HMR_1699 in the endoplasmic reticulum. (arm), encoded by SLC27A5 or SLC27A2.
- 0.00017815 prot_Q9Y2P5 [extracellular] + pmet_HMR_1699 [endoplasmic reticulum] → 25(R)DHCA-CoA [endoplasmic reticulum] + AMP [endoplasmic reticulum] + PPi [endoplasmic reticulum]. (No1), encoded by SLC27A5.
- 0.0095785 prot_O14975 [extracellular] + pmet_HMR_1699 [endoplasmic reticulum] → 25(R)DHCA-CoA [endoplasmic reticulum] + AMP [endoplasmic reticulum] + PPi [endoplasmic reticulum]. (No2), encoded by SLC27A2.
- 3alpha,7alpha-dihydroxy-5beta-cholestanate + ATP + CoA → pmet_HMR_1700 in the peroxisome. (arm), encoded by SLC27A5 or SLC27A2.
- 0.00017815 prot_Q9Y2P5 [extracellular] + pmet_HMR_1700 [peroxisome] → 25(R)DHCA-CoA [peroxisome] + AMP [peroxisome] + PPi [peroxisome]. (No1), encoded by SLC27A5.
- 25(R)DHCA-CoA [peroxisome] + 4.5612e-06 prot_Q9UHK6 [extracellular] → 25(S)DHCA-CoA [peroxisome]. (No1), encoded by AMACR.
- 25(S)DHCA-CoA [peroxisome] + O2 [peroxisome] + 6.797e-06 prot_Q99424 [extracellular] → 3alpha,7alpha-dihydroxy-5beta-cholest-24-enoyl-CoA [peroxisome] + H2O2 [peroxisome]. (No1), encoded by ACOX2.
- 3alpha,7alpha-dihydroxy-5beta-cholest-24-enoyl-CoA + H2O → pmet_HMR_1706 in the peroxisome. (arm), encoded by ACAA1 or EHHADH or HSD17B4.
- 1.8769e-05 prot_P09110 [extracellular] + pmet_HMR_1706 [peroxisome] → (24R,25R)3alpha,7alpha,24-trihydroxy-5beta-cholestanoyl-CoA [peroxisome]. (No1), encoded by ACAA1.
- (24R,25R)3alpha,7alpha,24-trihydroxy-5beta-cholestanoyl-CoA [peroxisome] + 2 H+ [peroxisome] + 2 NADPH [peroxisome] + O2 [peroxisome] + 1.4172e-06 prot_P51659 [extracellular] → 3alpha,7alpha-dihydroxy-5beta-cholest-24-enoyl-CoA [peroxisome] + 3 H2O [peroxisome] + 2 NADP+ [peroxisome]. Hydroxysteroid (17-Beta) Dehydrogenase 4 (No1), encoded by HSD17B4.
- 3alpha,7alpha-dihydroxy-5beta-cholest-24-enoyl-CoA [peroxisome] + FADH2 [peroxisome] + 0.5 O2 [peroxisome] + 6.797e-06 prot_Q99424 [extracellular] → (24R,25R)3alpha,7alpha,24-trihydroxy-5beta-cholestanoyl-CoA [peroxisome] + FAD [peroxisome]. Acyl-Coenzyme A Oxidase 2, Branched Chain (No1), encoded by ACOX2.
- 7 3alpha,7alpha-dihydroxy-5beta-cholest-24-enoyl-CoA [peroxisome] + 3 CO2 [peroxisome] + 8 CoA [peroxisome] + 2 H2O [peroxisome] + 7.533e-05 prot_P22307 [extracellular] → 8 propanoyl-CoA [peroxisome] + 7 Chenodeoxyglycocholoyl Coenzyme A [peroxisome]. Peroxisomal Thiolase 2 (No1), encoded by SCP2.